Gut microbiome atlas model msp_0671: Pentose and glucuronate interconversions
Organism: Turicibacter sanguinis 1 (metagenomic species pangenome msp_0671)
16 reactions.
The model file names no subsystems; reactions are grouped by the subsystem or pathway that their identifiers have in BiGG, VMH, KEGG or MetaCyc, so a group may be only a fragment of its pathway.

1. 2,5-dioxopentanoate:NADP+ 5-oxidoreductase, EC 1.2.1.26
   H2O + NADP + 2,5-Dioxopentanoate => NADPH + 2-Oxoglutarate + 2 H+  (cytosol)

2. UTP:alpha-D-glucose-1-phosphate uridylyltransferase, EC 2.7.7.9
   UTP + Glucose-1-phosphate <=> PPi + UDP-glucose  (cytosol)

3. D-xylose:NADP+ 1-oxidoreductase, EC 1.1.1.179
   NADP + Xylose <=> NADPH + H+ + D-Xylonolactone  (cytosol)

4. D-Glucuronate ketol-isomerase, EC 5.3.1.12
   Glucuronate <=> D-Fructuronate  (cytosol)

5. D-Mannonate:NAD+ 5-oxidoreductase, EC 1.1.1.57
   NAD + D-Mannonate <=> NADH + H+ + D-Fructuronate  (cytosol)

6. D-Altronate hydro-lyase, EC 4.2.1.7
   D-Altronate => H2O + 2-keto-3-deoxygluconate  (cytosol)

7. ATP:D-xylulose 5-phosphotransferase, EC 2.7.1.17
   ATP + D-Lyxulose => ADP + D-Xylulose5-phosphate  (cytosol)

8. L-Arabinose ketol-isomerase, EC 5.3.1.4
   L-Arabinose <=> L-Ribulose  (cytosol)

9. L-Xylulose 1-phosphate lactaldehyde-lyase, EC 4.1.2.19
   L-Xylulose 1-phosphate => Glycerone-phosphate + Glycolaldehyde  (cytosol)

10. D-Altronate:NAD+ 3-oxidoreductase, EC 1.1.1.58
   NAD + D-Altronate <=> NADH + H+ + D-Tagaturonate  (cytosol)

11. D-Galacturonate ketol-isomerase, EC 5.3.1.12
   D-Galacturonate <=> D-Tagaturonate  (cytosol)

12. 3-Dehydro-L-gulonate:NAD+ 2-oxidoreductase, EC 1.1.1.130
   NADH + H+ + 2,3-Dioxo-L-gulonate => NAD + 3-Dehydro-L-gulonate  (cytosol)

13. 3-Dehydro-L-gulonate:NADP+ 2-oxidoreductase, EC 1.1.1.130
   NADPH + H+ + 2,3-Dioxo-L-gulonate => NADP + 3-Dehydro-L-gulonate  (cytosol)

14. 5-Dehydro-4-deoxy-D-glucuronate ketol-isomerase, EC 5.3.1.17
   5-Dehydro-4-deoxy-D-glucuronate <=> 2,5-Diketo-3-deoxy-D-gluconate  (cytosol)

15. 2-Dehydro-3-deoxy-D-gluconate:NAD+ 5-oxidoreductase, EC 1.1.1.125, 1.1.1.127
   NADH + H+ + 2,5-Diketo-3-deoxy-D-gluconate => NAD + 2-keto-3-deoxygluconate  (cytosol)

16. rxn05122, EC 3.2.1.67
   H2O + Digalacturonate => 2 D-Galacturonate  (cytosol)